One subsystem of Path2Models BMID000000141522, a genome-scale metabolic model of Escherichia coli O55:H7 (strain CB9615 / EPEC): 35 reactions and 50 genes.
The model assigns no subsystems; reactions are grouped by the KEGG pathway of their KEGG reaction, so a group may be only a fragment of its pathway. Arrows are two-way because the pipeline did not curate directions.

- beta-D-fructofuranose 6-phosphate(2-) <=> alpha-D-glucose 6-phosphate(2-) in the intracellular. alpha-D-Glucose 6-phosphate ketol-isomerase (EC 5.3.1.9), encoded by G2583_4850 or MetaCyc_GI1N_4851_MONOMER.
- alpha-D-glucose 6-phosphate(2-) <=> alpha-D-glucose 1-phosphate(2-) in the intracellular. alpha-D-Glucose 1-phosphate 1,6-phosphomutase (EC 5.4.2.10, 5.4.2.2, 5.4.2.5, 5.4.2.6, 5.4.2.8), encoded by G2583_0849 or MetaCyc_GI1N_846_MONOMER.
- H(+) + diphosphate(3-) + UDP-D-glucose(2-) <=> H(+) + UTP (3-) + alpha-D-glucose 1-phosphate(2-) in the intracellular. UTP:alpha-D-glucose-1-phosphate uridylyltransferase (EC 2.7.7.9), encoded by G2583_1510 or G2583_2564 or MetaCyc_GI1N_1505_MONOMER or MetaCyc_GI1N_2565_MONOMER.
- H2O + UDP-D-glucose(2-) <=> 2 H(+) + UMP(2-) + alpha-D-glucose 1-phosphate(2-) in the intracellular. UDP-glucose glucophosphohydrolase (EC 3.6.1.45, 3.6.1.8, 3.6.1.9), encoded by G2583_3433.
- H(+) + ATP + alpha-D-glucose 1-phosphate(2-) <=> diphosphate(3-) + ADP-D-glucose in the intracellular. ATP:alpha-D-glucose-1-phosphate adenylyltransferase (EC 2.7.7.27), encoded by G2583_4131 or MetaCyc_GI1N_4133_MONOMER.
- linear maltodextrin + ADP <=> ADP-D-glucose + linear maltodextrin in the intracellular. ADP-glucose:1,4-alpha-D-glucan 4-alpha-D-glucosyltransferase (EC 2.4.1.21), encoded by G2583_4130.
- linear maltodextrin <=> starch in the intracellular. 1,4-alpha-D-Glucan:1,4-alpha-D-glucan 6-alpha-D-(1,4-alpha-D-glucano)-transferase (EC 2.4.1.18), encoded by G2583_4133.
- starch <=> starch + H2O in the intracellular. 1,4-alpha-D-Glucan glucanohydrolase (EC 3.2.1.1), encoded by G2583_2378 or G2583_4313.
- linear maltodextrin + alpha-D-glucose 1-phosphate(2-) <=> starch + phosphate in the intracellular. 1,4-alpha-D-Glucan:orthophosphate alpha-D-glucosyltransferase (EC 2.4.1.1), encoded by G2583_4114 or G2583_4129.
- alpha,alpha-trehalose <=> starch in the intracellular. R09995, encoded by G2583_4132.
- maltose <=> D-glucopyranose + linear maltodextrin in the intracellular. 1,4-alpha-D-Glucan:1,4-alpha-D-glucan 4-alpha-D-glycosyltransferase (EC 2.4.1.25), encoded by G2583_4113 or G2583_0511 or G2583_4678.
- H2O + alpha,alpha-trehalose 6-phosphate(2-) <=> D-glucopyranose + beta-D-glucose 6-phosphate(2-) in the intracellular. alpha,alpha-Trehalose-6-phosphate phosphoglucohydrolase (EC 3.2.1.122, 3.2.1.93), encoded by G2583_4476 or G2583_5068.
- beta-D-glucose 1-phosphate(2-) <=> beta-D-glucose 6-phosphate(2-) in the intracellular. beta-D-Glucose 1-phosphate 1,6-phosphomutase (EC 5.4.2.6), encoded by G2583_1664 or MetaCyc_GI1N_1661_MONOMER.
- H2O + maltose 6'-phosphate(2-) <=> D-glucopyranose + beta-D-glucose 6-phosphate(2-) in the intracellular. Maltose-6'-phosphate 6-phosphoglucohydrolase (EC 3.2.1.122), encoded by G2583_4476.
- alpha,alpha-trehalose + H2O <=> 2 D-glucopyranose in the intracellular. alpha,alpha-trehalose glucohydrolase (EC 3.2.1.28), encoded by G2583_1466 or G2583_4255.
- alpha-D-glucose 1,6-bisphosphate(4-) + alpha-D-glucose <=> 2 alpha-D-glucose 1-phosphate(2-) in the intracellular. D-Glucose-1-phosphate:D-glucose-1-phosphate 6-phosphotransferase (EC 2.7.1.41), encoded by G2583_1236.
- H(+) + alpha-D-glucose 6-phosphate(2-) + ADP <=> ATP + alpha-D-glucose in the intracellular. ATP:alpha-D-glucose 6-phosphotransferase (EC 2.7.1.1, 2.7.1.2), encoded by G2583_2921.
- sucrose + H2O <=> beta-D-fructofuranose + alpha-D-glucose in the intracellular. sucrose alpha-glucohydrolase (EC 3.2.1.20, 3.2.1.21, 3.2.1.22, 3.2.1.26, 3.2.1.48), encoded by G2583_0511 or G2583_4678 or G2583_2896 or MetaCyc_GI1N_5310_MONOMER.
- H2O + D-glucoside <=> a primary alcohol + alpha-D-glucose in the intracellular. D-Glucoside glucohydrolase (EC 3.2.1.21), encoded by G2583_2669.
- acceptor beta-D-glucuronoside + H2O <=> D-glucopyranuronate + a primary alcohol in the intracellular. beta-D-glucuronoside glucuronosohydrolase (EC 3.2.1.31), encoded by G2583_2011.
- maltose + H2O <=> 2 alpha-D-glucose in the intracellular. maltose glucohydrolase (EC 3.2.1.20), encoded by G2583_0511 or G2583_4678 or G2583_4113.
- H2O + alpha-D-glucose 6-phosphate(2-) <=> phosphate + alpha-D-glucose in the intracellular. alpha-D-Glucose 6-phosphate phosphohydrolase (EC 3.1.3.9), encoded by G2583_2921.
- H(+) + ADP + beta-D-fructofuranose 6-phosphate(2-) <=> beta-D-fructofuranose + ATP in the intracellular. ATP:D-fructose 6-phosphotransferase (EC 2.7.1.1, 2.7.1.4), encoded by G2583_0503 or G2583_2895 or MetaCyc_GI1N_2896_MONOMER.
- H2O + Sucrose 6-phosphate <=> beta-D-fructofuranose + alpha-D-glucose 6-phosphate(2-) in the intracellular. Sucrose 6-phosphate fructohydrolase (EC 3.2.1.26, 3.2.1.-), encoded by G2583_2896.
- H(+) + UDP + alpha,alpha-trehalose 6-phosphate(2-) <=> alpha-D-glucose 6-phosphate(2-) + UDP-D-glucose(2-) in the intracellular. UDPglucose:D-glucose-6-phosphate 1-alpha-D-glucosyltransferase (EC 2.4.1.15), encoded by G2583_2347 or MetaCyc_GI1N_2346_MONOMER.
- H2O + UDP-D-glucose(2-) + 2 NAD(+) <=> 3 H(+) + 2 NADH(2-) + UDP-alpha-D-glucuronate(3-) in the intracellular. UDP-glucose:NAD+ 6-oxidoreductase (EC 1.1.1.22), encoded by G2583_2549 or MetaCyc_GI1N_2550_MONOMER.
- UDP + Cellulose <=> UDP-D-glucose(2-) + Cellulose in the intracellular. UDP-glucose:glycogen 4-alpha-D-glucosyltransferase (EC 2.4.1.12), encoded by G2583_4269.
- H2O + Cellulose <=> beta-D-glucose + Cellulose in the intracellular. 1,4-beta-D-Glucan glucohydrolase (EC 3.2.1.21), encoded by G2583_2669.
- H2O + cellobiose <=> 2 beta-D-glucose in the intracellular. cellobiose glucohydrolase (EC 3.2.1.21), encoded by G2583_2669.
- H2O + Cellulose <=> cellobiose + Cellulose in the intracellular. 1,4-(1,3;1,4)-beta-D-Glucan 4-glucanohydrolase (EC 3.2.1.4, 3.2.1.91), encoded by G2583_4267.
- H2O + a pectin <=> methanol + Pectate in the intracellular. Pectin pectylhydrolase (EC 3.1.1.11), encoded by G2583_0938.
- H2O + alpha,alpha-trehalose 6-phosphate(2-) <=> alpha,alpha-trehalose + phosphate in the intracellular. Trehalose-6-phosphate phosphohydrolase (EC 3.1.3.12), encoded by G2583_2348 or MetaCyc_GI1N_2347_MONOMER.
- 2 H(+) + alpha,alpha-trehalose 6-phosphate(2-) + Protein histidine <=> alpha,alpha-trehalose + Protein N(pi)-phospho-L-histidine in the intracellular. R02780 (EC 2.7.1.69), encoded by G2583_2949 or G2583_5069.
- 2 H(+) + maltose 6'-phosphate(2-) + Protein histidine <=> maltose + Protein N(pi)-phospho-L-histidine in the intracellular. Protein-N(pai)-phosphohistidine:sugar N(pai)-phosphotransferase (EC 2.7.1.69), encoded by G2583_2015 or G2583_2949.
- sucrose + phosphate <=> sucrose 6(F)-phosphate(2-) + H2O in the intracellular. sucrose-6F-phosphate phosphohydrolase (EC 3.1.3.24), encoded by MetaCyc_GI1N_2799_MONOMER or MetaCyc_GI1N_2897_MONOMER.

Subsystem: Starch and sucrose metabolism